Lightreactions in an organism or community that the file does not name (part 11 of 41)
Subsystem of Model Exported from COBRA Toolbox (emilpaulitz/PCM), a genome-scale metabolic model of an organism or community that the file does not name. It holds 1302 reactions and 102 genes.

- 2 H2O, water [chloroplast] + 4 H+, proton [chloroplast] + 4 Photon [chloroplast] + 2 Plastoquinone-9 [chloroplast] + 0.00585607 prot_G00178 [chloroplast] + 0.00847227 prot_G00239 [chloroplast] + 0.0043989 prot_G00309 [chloroplast] + 0.00851752 prot_G00338 [chloroplast] + 0.00354605 prot_G00453 [chloroplast] + 0.00411388 prot_G00557 [chloroplast] + 0.00334461 prot_G00950 [chloroplast] + 0.00721216 prot_G01160 [chloroplast] + 0.0106338 prot_G01351 [chloroplast] + 0.0170967 prot_G01575 [chloroplast] + 0.0230915 prot_G01582 [chloroplast] + 0.0033811 prot_G01624 [chloroplast] + 0.0118793 prot_G01653 [chloroplast] + 0.0144323 prot_P56761 [chloroplast] + 0.00342562 prot_P56779 [chloroplast] + 0.00150243 prot_P56781 [chloroplast] + 0.0025454 prot_P56782 [chloroplast] + 0.00239724 prot_P56790 [chloroplast] + 0.00163125 prot_P60129 [chloroplast] + 0.00139477 prot_P61839 [chloroplast] + 0.00161446 prot_P62095 [chloroplast] + 0.00152104 prot_P62100 [chloroplast] + 0.00138054 prot_P62109 [chloroplast] + 0.00172321 prot_P62113 [chloroplast] → O2, oxygen [chloroplast] + 4 H+, proton [thylakoidLumen] + 2 Plastoquinol-9 [chloroplast]. photosystem II (EC 1.10.3.9), encoded by ATZin9_CG10040 and ATZin9_CG10440 and ATZin9_CG10540 and ATZin9_CG10800 and AtCg00070 and AtCg00080 and AtCg00220 and AtCg00270 and AtCg00300 and AtCg00550 and AtCg00560 and AtCg00570 and AtCg00580 and AtCg00690 and AtCg00700 and ATZin9_1G15510 and ATZin9_1G42340 and ATZin9_1G59980 and ATZin9_1G70640 and ATZin9_2G15290 and ATZin9_2G30920 and ATZin9_3G30300 and ATZin9_4G28790 and ATZin9_5G64690.
- 2 H2O, water [chloroplast] + 4 H+, proton [chloroplast] + 4 Photon [chloroplast] + 2 Plastoquinone-9 [chloroplast] + 0.00585607 prot_G00178 [chloroplast] + 0.00847227 prot_G00239 [chloroplast] + 0.0043989 prot_G00309 [chloroplast] + 0.00851752 prot_G00338 [chloroplast] + 0.00354605 prot_G00453 [chloroplast] + 0.00411388 prot_G00557 [chloroplast] + 0.00334461 prot_G00950 [chloroplast] + 0.00721216 prot_G01160 [chloroplast] + 0.0106338 prot_G01351 [chloroplast] + 0.0230915 prot_G01582 [chloroplast] + 0.0118793 prot_G01598 [chloroplast] + 0.0170967 prot_G01663 [chloroplast] + 0.0033811 prot_G01668 [chloroplast] + 0.0144323 prot_P56761 [chloroplast] + 0.00342562 prot_P56779 [chloroplast] + 0.00150243 prot_P56781 [chloroplast] + 0.0025454 prot_P56782 [chloroplast] + 0.00239724 prot_P56790 [chloroplast] + 0.00163125 prot_P60129 [chloroplast] + 0.00139477 prot_P61839 [chloroplast] + 0.00161446 prot_P62095 [chloroplast] + 0.00152104 prot_P62100 [chloroplast] + 0.00138054 prot_P62109 [chloroplast] + 0.00172321 prot_P62113 [chloroplast] → O2, oxygen [chloroplast] + 4 H+, proton [thylakoidLumen] + 2 Plastoquinol-9 [chloroplast]. photosystem II (EC 1.10.3.9), encoded by ATZin9_CG10140 and ATZin9_CG10330 and ATZin9_CG10440 and ATZin9_CG10860 and AtCg00070 and AtCg00080 and AtCg00220 and AtCg00270 and AtCg00300 and AtCg00550 and AtCg00560 and AtCg00570 and AtCg00580 and AtCg00690 and AtCg00700 and ATZin9_1G15510 and ATZin9_1G42340 and ATZin9_1G59980 and ATZin9_1G70640 and ATZin9_2G15290 and ATZin9_2G30920 and ATZin9_3G30300 and ATZin9_4G28790 and ATZin9_5G64690.
- 2 H2O, water [chloroplast] + 4 H+, proton [chloroplast] + 4 Photon [chloroplast] + 2 Plastoquinone-9 [chloroplast] + 0.00585607 prot_G00178 [chloroplast] + 0.00847227 prot_G00239 [chloroplast] + 0.0043989 prot_G00309 [chloroplast] + 0.00851752 prot_G00338 [chloroplast] + 0.00354605 prot_G00453 [chloroplast] + 0.00411388 prot_G00557 [chloroplast] + 0.00334461 prot_G00950 [chloroplast] + 0.00721216 prot_G01160 [chloroplast] + 0.0106338 prot_G01351 [chloroplast] + 0.0230915 prot_G01582 [chloroplast] + 0.0118793 prot_G01598 [chloroplast] + 0.0033811 prot_G01628 [chloroplast] + 0.0170967 prot_G01689 [chloroplast] + 0.0144323 prot_P56761 [chloroplast] + 0.00342562 prot_P56779 [chloroplast] + 0.00150243 prot_P56781 [chloroplast] + 0.0025454 prot_P56782 [chloroplast] + 0.00239724 prot_P56790 [chloroplast] + 0.00163125 prot_P60129 [chloroplast] + 0.00139477 prot_P61839 [chloroplast] + 0.00161446 prot_P62095 [chloroplast] + 0.00152104 prot_P62100 [chloroplast] + 0.00138054 prot_P62109 [chloroplast] + 0.00172321 prot_P62113 [chloroplast] → O2, oxygen [chloroplast] + 4 H+, proton [thylakoidLumen] + 2 Plastoquinol-9 [chloroplast]. photosystem II (EC 1.10.3.9), encoded by ATZin9_CG10140 and ATZin9_CG10320 and ATZin9_CG10440 and ATZin9_CG10870 and AtCg00070 and AtCg00080 and AtCg00220 and AtCg00270 and AtCg00300 and AtCg00550 and AtCg00560 and AtCg00570 and AtCg00580 and AtCg00690 and AtCg00700 and ATZin9_1G15510 and ATZin9_1G42340 and ATZin9_1G59980 and ATZin9_1G70640 and ATZin9_2G15290 and ATZin9_2G30920 and ATZin9_3G30300 and ATZin9_4G28790 and ATZin9_5G64690.
- 2 H2O, water [chloroplast] + 4 H+, proton [chloroplast] + 4 Photon [chloroplast] + 2 Plastoquinone-9 [chloroplast] + 0.00585607 prot_G00178 [chloroplast] + 0.00847227 prot_G00239 [chloroplast] + 0.0043989 prot_G00309 [chloroplast] + 0.00851752 prot_G00338 [chloroplast] + 0.00354605 prot_G00453 [chloroplast] + 0.00411388 prot_G00557 [chloroplast] + 0.00334461 prot_G00950 [chloroplast] + 0.00721216 prot_G01160 [chloroplast] + 0.0106338 prot_G01351 [chloroplast] + 0.0118793 prot_G01598 [chloroplast] + 0.0170967 prot_G01663 [chloroplast] + 0.0033811 prot_G01680 [chloroplast] + 0.0254697 prot_G01688 [chloroplast] + 0.0144323 prot_P56761 [chloroplast] + 0.00342562 prot_P56779 [chloroplast] + 0.00150243 prot_P56781 [chloroplast] + 0.0025454 prot_P56782 [chloroplast] + 0.00239724 prot_P56790 [chloroplast] + 0.00163125 prot_P60129 [chloroplast] + 0.00139477 prot_P61839 [chloroplast] + 0.00161446 prot_P62095 [chloroplast] + 0.00152104 prot_P62100 [chloroplast] + 0.00138054 prot_P62109 [chloroplast] + 0.00172321 prot_P62113 [chloroplast] → O2, oxygen [chloroplast] + 4 H+, proton [thylakoidLumen] + 2 Plastoquinol-9 [chloroplast]. photosystem II (EC 1.10.3.9), encoded by ATZin9_CG10140 and ATZin9_CG10200 and ATZin9_CG10550 and ATZin9_CG10860 and AtCg00070 and AtCg00080 and AtCg00220 and AtCg00270 and AtCg00300 and AtCg00550 and AtCg00560 and AtCg00570 and AtCg00580 and AtCg00690 and AtCg00700 and ATZin9_1G15510 and ATZin9_1G42340 and ATZin9_1G59980 and ATZin9_1G70640 and ATZin9_2G15290 and ATZin9_2G30920 and ATZin9_3G30300 and ATZin9_4G28790 and ATZin9_5G64690.
- 2 H2O, water [chloroplast] + 4 H+, proton [chloroplast] + 4 Photon [chloroplast] + 2 Plastoquinone-9 [chloroplast] + 0.00585607 prot_G00178 [chloroplast] + 0.00847227 prot_G00239 [chloroplast] + 0.0043989 prot_G00309 [chloroplast] + 0.00851752 prot_G00338 [chloroplast] + 0.00354605 prot_G00453 [chloroplast] + 0.00411388 prot_G00557 [chloroplast] + 0.00334461 prot_G00950 [chloroplast] + 0.00721216 prot_G01160 [chloroplast] + 0.0106338 prot_G01351 [chloroplast] + 0.0170967 prot_G01575 [chloroplast] + 0.0118793 prot_G01598 [chloroplast] + 0.0033811 prot_G01628 [chloroplast] + 0.0254697 prot_G01688 [chloroplast] + 0.0144323 prot_P56761 [chloroplast] + 0.00342562 prot_P56779 [chloroplast] + 0.00150243 prot_P56781 [chloroplast] + 0.0025454 prot_P56782 [chloroplast] + 0.00239724 prot_P56790 [chloroplast] + 0.00163125 prot_P60129 [chloroplast] + 0.00139477 prot_P61839 [chloroplast] + 0.00161446 prot_P62095 [chloroplast] + 0.00152104 prot_P62100 [chloroplast] + 0.00138054 prot_P62109 [chloroplast] + 0.00172321 prot_P62113 [chloroplast] → O2, oxygen [chloroplast] + 4 H+, proton [thylakoidLumen] + 2 Plastoquinol-9 [chloroplast]. photosystem II (EC 1.10.3.9), encoded by ATZin9_CG10140 and ATZin9_CG10200 and ATZin9_CG10540 and ATZin9_CG10870 and AtCg00070 and AtCg00080 and AtCg00220 and AtCg00270 and AtCg00300 and AtCg00550 and AtCg00560 and AtCg00570 and AtCg00580 and AtCg00690 and AtCg00700 and ATZin9_1G15510 and ATZin9_1G42340 and ATZin9_1G59980 and ATZin9_1G70640 and ATZin9_2G15290 and ATZin9_2G30920 and ATZin9_3G30300 and ATZin9_4G28790 and ATZin9_5G64690.
- 2 H2O, water [chloroplast] + 4 H+, proton [chloroplast] + 4 Photon [chloroplast] + 2 Plastoquinone-9 [chloroplast] + 0.00585607 prot_G00178 [chloroplast] + 0.00847227 prot_G00239 [chloroplast] + 0.0043989 prot_G00309 [chloroplast] + 0.00851752 prot_G00338 [chloroplast] + 0.00354605 prot_G00453 [chloroplast] + 0.00411388 prot_G00557 [chloroplast] + 0.00334461 prot_G00950 [chloroplast] + 0.00721216 prot_G01160 [chloroplast] + 0.0106338 prot_G01351 [chloroplast] + 0.0230915 prot_G01582 [chloroplast] + 0.0170967 prot_G01652 [chloroplast] + 0.0118793 prot_G01653 [chloroplast] + 0.0033811 prot_G01668 [chloroplast] + 0.0144323 prot_P56761 [chloroplast] + 0.00342562 prot_P56779 [chloroplast] + 0.00150243 prot_P56781 [chloroplast] + 0.0025454 prot_P56782 [chloroplast] + 0.00239724 prot_P56790 [chloroplast] + 0.00163125 prot_P60129 [chloroplast] + 0.00139477 prot_P61839 [chloroplast] + 0.00161446 prot_P62095 [chloroplast] + 0.00152104 prot_P62100 [chloroplast] + 0.00138054 prot_P62109 [chloroplast] + 0.00172321 prot_P62113 [chloroplast] → O2, oxygen [chloroplast] + 4 H+, proton [thylakoidLumen] + 2 Plastoquinol-9 [chloroplast]. photosystem II (EC 1.10.3.9), encoded by ATZin9_CG10040 and ATZin9_CG10330 and ATZin9_CG10440 and ATZin9_CG10930 and AtCg00070 and AtCg00080 and AtCg00220 and AtCg00270 and AtCg00300 and AtCg00550 and AtCg00560 and AtCg00570 and AtCg00580 and AtCg00690 and AtCg00700 and ATZin9_1G15510 and ATZin9_1G42340 and ATZin9_1G59980 and ATZin9_1G70640 and ATZin9_2G15290 and ATZin9_2G30920 and ATZin9_3G30300 and ATZin9_4G28790 and ATZin9_5G64690.
- 2 H2O, water [chloroplast] + 4 H+, proton [chloroplast] + 4 Photon [chloroplast] + 2 Plastoquinone-9 [chloroplast] + 0.00585607 prot_G00178 [chloroplast] + 0.00847227 prot_G00239 [chloroplast] + 0.0043989 prot_G00309 [chloroplast] + 0.00851752 prot_G00338 [chloroplast] + 0.00354605 prot_G00453 [chloroplast] + 0.00411388 prot_G00557 [chloroplast] + 0.00334461 prot_G00950 [chloroplast] + 0.00721216 prot_G01160 [chloroplast] + 0.0106338 prot_G01351 [chloroplast] + 0.0230915 prot_G01582 [chloroplast] + 0.0118793 prot_G01653 [chloroplast] + 0.0033811 prot_G01681 [chloroplast] + 0.0170967 prot_G01689 [chloroplast] + 0.0144323 prot_P56761 [chloroplast] + 0.00342562 prot_P56779 [chloroplast] + 0.00150243 prot_P56781 [chloroplast] + 0.0025454 prot_P56782 [chloroplast] + 0.00239724 prot_P56790 [chloroplast] + 0.00163125 prot_P60129 [chloroplast] + 0.00139477 prot_P61839 [chloroplast] + 0.00161446 prot_P62095 [chloroplast] + 0.00152104 prot_P62100 [chloroplast] + 0.00138054 prot_P62109 [chloroplast] + 0.00172321 prot_P62113 [chloroplast] → O2, oxygen [chloroplast] + 4 H+, proton [thylakoidLumen] + 2 Plastoquinol-9 [chloroplast]. photosystem II (EC 1.10.3.9), encoded by ATZin9_CG10040 and ATZin9_CG10320 and ATZin9_CG10440 and ATZin9_CG10940 and AtCg00070 and AtCg00080 and AtCg00220 and AtCg00270 and AtCg00300 and AtCg00550 and AtCg00560 and AtCg00570 and AtCg00580 and AtCg00690 and AtCg00700 and ATZin9_1G15510 and ATZin9_1G42340 and ATZin9_1G59980 and ATZin9_1G70640 and ATZin9_2G15290 and ATZin9_2G30920 and ATZin9_3G30300 and ATZin9_4G28790 and ATZin9_5G64690.
- 2 H2O, water [chloroplast] + 4 H+, proton [chloroplast] + 4 Photon [chloroplast] + 2 Plastoquinone-9 [chloroplast] + 0.00585607 prot_G00178 [chloroplast] + 0.00847227 prot_G00239 [chloroplast] + 0.0043989 prot_G00309 [chloroplast] + 0.00851752 prot_G00338 [chloroplast] + 0.00354605 prot_G00453 [chloroplast] + 0.00411388 prot_G00557 [chloroplast] + 0.00334461 prot_G00950 [chloroplast] + 0.00721216 prot_G01160 [chloroplast] + 0.0106338 prot_G01351 [chloroplast] + 0.0170967 prot_G01652 [chloroplast] + 0.0118793 prot_G01653 [chloroplast] + 0.0033811 prot_G01680 [chloroplast] + 0.0254697 prot_G01688 [chloroplast] + 0.0144323 prot_P56761 [chloroplast] + 0.00342562 prot_P56779 [chloroplast] + 0.00150243 prot_P56781 [chloroplast] + 0.0025454 prot_P56782 [chloroplast] + 0.00239724 prot_P56790 [chloroplast] + 0.00163125 prot_P60129 [chloroplast] + 0.00139477 prot_P61839 [chloroplast] + 0.00161446 prot_P62095 [chloroplast] + 0.00152104 prot_P62100 [chloroplast] + 0.00138054 prot_P62109 [chloroplast] + 0.00172321 prot_P62113 [chloroplast] → O2, oxygen [chloroplast] + 4 H+, proton [thylakoidLumen] + 2 Plastoquinol-9 [chloroplast]. photosystem II (EC 1.10.3.9), encoded by ATZin9_CG10040 and ATZin9_CG10200 and ATZin9_CG10550 and ATZin9_CG10930 and AtCg00070 and AtCg00080 and AtCg00220 and AtCg00270 and AtCg00300 and AtCg00550 and AtCg00560 and AtCg00570 and AtCg00580 and AtCg00690 and AtCg00700 and ATZin9_1G15510 and ATZin9_1G42340 and ATZin9_1G59980 and ATZin9_1G70640 and ATZin9_2G15290 and ATZin9_2G30920 and ATZin9_3G30300 and ATZin9_4G28790 and ATZin9_5G64690.
- 2 H2O, water [chloroplast] + 4 H+, proton [chloroplast] + 4 Photon [chloroplast] + 2 Plastoquinone-9 [chloroplast] + 0.00585607 prot_G00178 [chloroplast] + 0.00847227 prot_G00239 [chloroplast] + 0.0043989 prot_G00309 [chloroplast] + 0.00851752 prot_G00338 [chloroplast] + 0.00354605 prot_G00453 [chloroplast] + 0.00411388 prot_G00557 [chloroplast] + 0.00334461 prot_G00950 [chloroplast] + 0.00721216 prot_G01160 [chloroplast] + 0.0106338 prot_G01351 [chloroplast] + 0.0170967 prot_G01575 [chloroplast] + 0.0118793 prot_G01653 [chloroplast] + 0.0033811 prot_G01681 [chloroplast] + 0.0254697 prot_G01688 [chloroplast] + 0.0144323 prot_P56761 [chloroplast] + 0.00342562 prot_P56779 [chloroplast] + 0.00150243 prot_P56781 [chloroplast] + 0.0025454 prot_P56782 [chloroplast] + 0.00239724 prot_P56790 [chloroplast] + 0.00163125 prot_P60129 [chloroplast] + 0.00139477 prot_P61839 [chloroplast] + 0.00161446 prot_P62095 [chloroplast] + 0.00152104 prot_P62100 [chloroplast] + 0.00138054 prot_P62109 [chloroplast] + 0.00172321 prot_P62113 [chloroplast] → O2, oxygen [chloroplast] + 4 H+, proton [thylakoidLumen] + 2 Plastoquinol-9 [chloroplast]. photosystem II (EC 1.10.3.9), encoded by ATZin9_CG10040 and ATZin9_CG10200 and ATZin9_CG10540 and ATZin9_CG10940 and AtCg00070 and AtCg00080 and AtCg00220 and AtCg00270 and AtCg00300 and AtCg00550 and AtCg00560 and AtCg00570 and AtCg00580 and AtCg00690 and AtCg00700 and ATZin9_1G15510 and ATZin9_1G42340 and ATZin9_1G59980 and ATZin9_1G70640 and ATZin9_2G15290 and ATZin9_2G30920 and ATZin9_3G30300 and ATZin9_4G28790 and ATZin9_5G64690.
- 2 H2O, water [chloroplast] + 4 H+, proton [chloroplast] + 4 Photon [chloroplast] + 2 Plastoquinone-9 [chloroplast] + 0.00585607 prot_G00178 [chloroplast] + 0.00847227 prot_G00239 [chloroplast] + 0.0043989 prot_G00309 [chloroplast] + 0.00851752 prot_G00338 [chloroplast] + 0.00354605 prot_G00453 [chloroplast] + 0.00411388 prot_G00557 [chloroplast] + 0.00334461 prot_G00950 [chloroplast] + 0.00721216 prot_G01160 [chloroplast] + 0.0106338 prot_G01351 [chloroplast] + 0.0230915 prot_G01582 [chloroplast] + 0.0033811 prot_G01628 [chloroplast] + 0.0118793 prot_G01629 [chloroplast] + 0.0170967 prot_G01684 [chloroplast] + 0.0144323 prot_P56761 [chloroplast] + 0.00342562 prot_P56779 [chloroplast] + 0.00150243 prot_P56781 [chloroplast] + 0.0025454 prot_P56782 [chloroplast] + 0.00239724 prot_P56790 [chloroplast] + 0.00163125 prot_P60129 [chloroplast] + 0.00139477 prot_P61839 [chloroplast] + 0.00161446 prot_P62095 [chloroplast] + 0.00152104 prot_P62100 [chloroplast] + 0.00138054 prot_P62109 [chloroplast] + 0.00172321 prot_P62113 [chloroplast] → O2, oxygen [chloroplast] + 4 H+, proton [thylakoidLumen] + 2 Plastoquinol-9 [chloroplast]. photosystem II (EC 1.10.3.9), encoded by ATZin9_CG10440 and ATZin9_CG10790 and ATZin9_CG10870 and ATZin9_CG11140 and AtCg00070 and AtCg00080 and AtCg00220 and AtCg00270 and AtCg00300 and AtCg00550 and AtCg00560 and AtCg00570 and AtCg00580 and AtCg00690 and AtCg00700 and ATZin9_1G15510 and ATZin9_1G42340 and ATZin9_1G59980 and ATZin9_1G70640 and ATZin9_2G15290 and ATZin9_2G30920 and ATZin9_3G30300 and ATZin9_4G28790 and ATZin9_5G64690.
- 2 H2O, water [chloroplast] + 4 H+, proton [chloroplast] + 4 Photon [chloroplast] + 2 Plastoquinone-9 [chloroplast] + 0.00585607 prot_G00178 [chloroplast] + 0.00847227 prot_G00239 [chloroplast] + 0.0043989 prot_G00309 [chloroplast] + 0.00851752 prot_G00338 [chloroplast] + 0.00354605 prot_G00453 [chloroplast] + 0.00411388 prot_G00557 [chloroplast] + 0.00334461 prot_G00950 [chloroplast] + 0.00721216 prot_G01160 [chloroplast] + 0.0106338 prot_G01351 [chloroplast] + 0.0230915 prot_G01582 [chloroplast] + 0.0118793 prot_G01598 [chloroplast] + 0.0033811 prot_G01668 [chloroplast] + 0.0170967 prot_G01684 [chloroplast] + 0.0144323 prot_P56761 [chloroplast] + 0.00342562 prot_P56779 [chloroplast] + 0.00150243 prot_P56781 [chloroplast] + 0.0025454 prot_P56782 [chloroplast] + 0.00239724 prot_P56790 [chloroplast] + 0.00163125 prot_P60129 [chloroplast] + 0.00139477 prot_P61839 [chloroplast] + 0.00161446 prot_P62095 [chloroplast] + 0.00152104 prot_P62100 [chloroplast] + 0.00138054 prot_P62109 [chloroplast] + 0.00172321 prot_P62113 [chloroplast] → O2, oxygen [chloroplast] + 4 H+, proton [thylakoidLumen] + 2 Plastoquinol-9 [chloroplast]. photosystem II (EC 1.10.3.9), encoded by ATZin9_CG10140 and ATZin9_CG10330 and ATZin9_CG10440 and ATZin9_CG10790 and AtCg00070 and AtCg00080 and AtCg00220 and AtCg00270 and AtCg00300 and AtCg00550 and AtCg00560 and AtCg00570 and AtCg00580 and AtCg00690 and AtCg00700 and ATZin9_1G15510 and ATZin9_1G42340 and ATZin9_1G59980 and ATZin9_1G70640 and ATZin9_2G15290 and ATZin9_2G30920 and ATZin9_3G30300 and ATZin9_4G28790 and ATZin9_5G64690.
- 2 H2O, water [chloroplast] + 4 H+, proton [chloroplast] + 4 Photon [chloroplast] + 2 Plastoquinone-9 [chloroplast] + 0.00585607 prot_G00178 [chloroplast] + 0.00847227 prot_G00239 [chloroplast] + 0.0043989 prot_G00309 [chloroplast] + 0.00851752 prot_G00338 [chloroplast] + 0.00354605 prot_G00453 [chloroplast] + 0.00411388 prot_G00557 [chloroplast] + 0.00334461 prot_G00950 [chloroplast] + 0.00721216 prot_G01160 [chloroplast] + 0.0106338 prot_G01351 [chloroplast] + 0.0230915 prot_G01582 [chloroplast] + 0.0118793 prot_G01598 [chloroplast] + 0.0033811 prot_G01624 [chloroplast] + 0.0170967 prot_G01689 [chloroplast] + 0.0144323 prot_P56761 [chloroplast] + 0.00342562 prot_P56779 [chloroplast] + 0.00150243 prot_P56781 [chloroplast] + 0.0025454 prot_P56782 [chloroplast] + 0.00239724 prot_P56790 [chloroplast] + 0.00163125 prot_P60129 [chloroplast] + 0.00139477 prot_P61839 [chloroplast] + 0.00161446 prot_P62095 [chloroplast] + 0.00152104 prot_P62100 [chloroplast] + 0.00138054 prot_P62109 [chloroplast] + 0.00172321 prot_P62113 [chloroplast] → O2, oxygen [chloroplast] + 4 H+, proton [thylakoidLumen] + 2 Plastoquinol-9 [chloroplast]. photosystem II (EC 1.10.3.9), encoded by ATZin9_CG10140 and ATZin9_CG10320 and ATZin9_CG10440 and ATZin9_CG10800 and AtCg00070 and AtCg00080 and AtCg00220 and AtCg00270 and AtCg00300 and AtCg00550 and AtCg00560 and AtCg00570 and AtCg00580 and AtCg00690 and AtCg00700 and ATZin9_1G15510 and ATZin9_1G42340 and ATZin9_1G59980 and ATZin9_1G70640 and ATZin9_2G15290 and ATZin9_2G30920 and ATZin9_3G30300 and ATZin9_4G28790 and ATZin9_5G64690.
- 2 H2O, water [chloroplast] + 4 H+, proton [chloroplast] + 4 Photon [chloroplast] + 2 Plastoquinone-9 [chloroplast] + 0.00585607 prot_G00178 [chloroplast] + 0.00847227 prot_G00239 [chloroplast] + 0.0043989 prot_G00309 [chloroplast] + 0.00851752 prot_G00338 [chloroplast] + 0.00354605 prot_G00453 [chloroplast] + 0.00411388 prot_G00557 [chloroplast] + 0.00334461 prot_G00950 [chloroplast] + 0.00721216 prot_G01160 [chloroplast] + 0.0106338 prot_G01351 [chloroplast] + 0.0118793 prot_G01598 [chloroplast] + 0.0033811 prot_G01680 [chloroplast] + 0.0170967 prot_G01684 [chloroplast] + 0.0254697 prot_G01688 [chloroplast] + 0.0144323 prot_P56761 [chloroplast] + 0.00342562 prot_P56779 [chloroplast] + 0.00150243 prot_P56781 [chloroplast] + 0.0025454 prot_P56782 [chloroplast] + 0.00239724 prot_P56790 [chloroplast] + 0.00163125 prot_P60129 [chloroplast] + 0.00139477 prot_P61839 [chloroplast] + 0.00161446 prot_P62095 [chloroplast] + 0.00152104 prot_P62100 [chloroplast] + 0.00138054 prot_P62109 [chloroplast] + 0.00172321 prot_P62113 [chloroplast] → O2, oxygen [chloroplast] + 4 H+, proton [thylakoidLumen] + 2 Plastoquinol-9 [chloroplast]. photosystem II (EC 1.10.3.9), encoded by ATZin9_CG10140 and ATZin9_CG10200 and ATZin9_CG10550 and ATZin9_CG10790 and AtCg00070 and AtCg00080 and AtCg00220 and AtCg00270 and AtCg00300 and AtCg00550 and AtCg00560 and AtCg00570 and AtCg00580 and AtCg00690 and AtCg00700 and ATZin9_1G15510 and ATZin9_1G42340 and ATZin9_1G59980 and ATZin9_1G70640 and ATZin9_2G15290 and ATZin9_2G30920 and ATZin9_3G30300 and ATZin9_4G28790 and ATZin9_5G64690.
- 2 H2O, water [chloroplast] + 4 H+, proton [chloroplast] + 4 Photon [chloroplast] + 2 Plastoquinone-9 [chloroplast] + 0.00585607 prot_G00178 [chloroplast] + 0.00847227 prot_G00239 [chloroplast] + 0.0043989 prot_G00309 [chloroplast] + 0.00851752 prot_G00338 [chloroplast] + 0.00354605 prot_G00453 [chloroplast] + 0.00411388 prot_G00557 [chloroplast] + 0.00334461 prot_G00950 [chloroplast] + 0.00721216 prot_G01160 [chloroplast] + 0.0106338 prot_G01351 [chloroplast] + 0.0170967 prot_G01575 [chloroplast] + 0.0118793 prot_G01598 [chloroplast] + 0.0033811 prot_G01624 [chloroplast] + 0.0254697 prot_G01688 [chloroplast] + 0.0144323 prot_P56761 [chloroplast] + 0.00342562 prot_P56779 [chloroplast] + 0.00150243 prot_P56781 [chloroplast] + 0.0025454 prot_P56782 [chloroplast] + 0.00239724 prot_P56790 [chloroplast] + 0.00163125 prot_P60129 [chloroplast] + 0.00139477 prot_P61839 [chloroplast] + 0.00161446 prot_P62095 [chloroplast] + 0.00152104 prot_P62100 [chloroplast] + 0.00138054 prot_P62109 [chloroplast] + 0.00172321 prot_P62113 [chloroplast] → O2, oxygen [chloroplast] + 4 H+, proton [thylakoidLumen] + 2 Plastoquinol-9 [chloroplast]. photosystem II (EC 1.10.3.9), encoded by ATZin9_CG10140 and ATZin9_CG10200 and ATZin9_CG10540 and ATZin9_CG10800 and AtCg00070 and AtCg00080 and AtCg00220 and AtCg00270 and AtCg00300 and AtCg00550 and AtCg00560 and AtCg00570 and AtCg00580 and AtCg00690 and AtCg00700 and ATZin9_1G15510 and ATZin9_1G42340 and ATZin9_1G59980 and ATZin9_1G70640 and ATZin9_2G15290 and ATZin9_2G30920 and ATZin9_3G30300 and ATZin9_4G28790 and ATZin9_5G64690.
- 2 H2O, water [chloroplast] + 4 H+, proton [chloroplast] + 4 Photon [chloroplast] + 2 Plastoquinone-9 [chloroplast] + 0.00585607 prot_G00178 [chloroplast] + 0.00847227 prot_G00239 [chloroplast] + 0.0043989 prot_G00309 [chloroplast] + 0.00851752 prot_G00338 [chloroplast] + 0.00354605 prot_G00453 [chloroplast] + 0.00411388 prot_G00557 [chloroplast] + 0.00334461 prot_G00950 [chloroplast] + 0.00721216 prot_G01160 [chloroplast] + 0.0106338 prot_G01351 [chloroplast] + 0.0170967 prot_G01575 [chloroplast] + 0.0230915 prot_G01582 [chloroplast] + 0.0118793 prot_G01598 [chloroplast] + 0.0033811 prot_G01680 [chloroplast] + 0.0144323 prot_P56761 [chloroplast] + 0.00342562 prot_P56779 [chloroplast] + 0.00150243 prot_P56781 [chloroplast] + 0.0025454 prot_P56782 [chloroplast] + 0.00239724 prot_P56790 [chloroplast] + 0.00163125 prot_P60129 [chloroplast] + 0.00139477 prot_P61839 [chloroplast] + 0.00161446 prot_P62095 [chloroplast] + 0.00152104 prot_P62100 [chloroplast] + 0.00138054 prot_P62109 [chloroplast] + 0.00172321 prot_P62113 [chloroplast] → O2, oxygen [chloroplast] + 4 H+, proton [thylakoidLumen] + 2 Plastoquinol-9 [chloroplast]. photosystem II (EC 1.10.3.9), encoded by ATZin9_CG10140 and ATZin9_CG10440 and ATZin9_CG10540 and ATZin9_CG10550 and AtCg00070 and AtCg00080 and AtCg00220 and AtCg00270 and AtCg00300 and AtCg00550 and AtCg00560 and AtCg00570 and AtCg00580 and AtCg00690 and AtCg00700 and ATZin9_1G15510 and ATZin9_1G42340 and ATZin9_1G59980 and ATZin9_1G70640 and ATZin9_2G15290 and ATZin9_2G30920 and ATZin9_3G30300 and ATZin9_4G28790 and ATZin9_5G64690.
- 2 H2O, water [chloroplast] + 4 H+, proton [chloroplast] + 4 Photon [chloroplast] + 2 Plastoquinone-9 [chloroplast] + 0.00585607 prot_G00178 [chloroplast] + 0.00847227 prot_G00239 [chloroplast] + 0.0043989 prot_G00309 [chloroplast] + 0.00851752 prot_G00338 [chloroplast] + 0.00354605 prot_G00453 [chloroplast] + 0.00411388 prot_G00557 [chloroplast] + 0.00334461 prot_G00950 [chloroplast] + 0.00721216 prot_G01160 [chloroplast] + 0.0106338 prot_G01351 [chloroplast] + 0.0230915 prot_G01582 [chloroplast] + 0.0118793 prot_G01653 [chloroplast] + 0.0170967 prot_G01663 [chloroplast] + 0.0033811 prot_G01668 [chloroplast] + 0.0144323 prot_P56761 [chloroplast] + 0.00342562 prot_P56779 [chloroplast] + 0.00150243 prot_P56781 [chloroplast] + 0.0025454 prot_P56782 [chloroplast] + 0.00239724 prot_P56790 [chloroplast] + 0.00163125 prot_P60129 [chloroplast] + 0.00139477 prot_P61839 [chloroplast] + 0.00161446 prot_P62095 [chloroplast] + 0.00152104 prot_P62100 [chloroplast] + 0.00138054 prot_P62109 [chloroplast] + 0.00172321 prot_P62113 [chloroplast] → O2, oxygen [chloroplast] + 4 H+, proton [thylakoidLumen] + 2 Plastoquinol-9 [chloroplast]. photosystem II (EC 1.10.3.9), encoded by ATZin9_CG10040 and ATZin9_CG10330 and ATZin9_CG10440 and ATZin9_CG10860 and AtCg00070 and AtCg00080 and AtCg00220 and AtCg00270 and AtCg00300 and AtCg00550 and AtCg00560 and AtCg00570 and AtCg00580 and AtCg00690 and AtCg00700 and ATZin9_1G15510 and ATZin9_1G42340 and ATZin9_1G59980 and ATZin9_1G70640 and ATZin9_2G15290 and ATZin9_2G30920 and ATZin9_3G30300 and ATZin9_4G28790 and ATZin9_5G64690.
- 2 H2O, water [chloroplast] + 4 H+, proton [chloroplast] + 4 Photon [chloroplast] + 2 Plastoquinone-9 [chloroplast] + 0.00585607 prot_G00178 [chloroplast] + 0.00847227 prot_G00239 [chloroplast] + 0.0043989 prot_G00309 [chloroplast] + 0.00851752 prot_G00338 [chloroplast] + 0.00354605 prot_G00453 [chloroplast] + 0.00411388 prot_G00557 [chloroplast] + 0.00334461 prot_G00950 [chloroplast] + 0.00721216 prot_G01160 [chloroplast] + 0.0106338 prot_G01351 [chloroplast] + 0.0230915 prot_G01582 [chloroplast] + 0.0033811 prot_G01628 [chloroplast] + 0.0118793 prot_G01653 [chloroplast] + 0.0170967 prot_G01689 [chloroplast] + 0.0144323 prot_P56761 [chloroplast] + 0.00342562 prot_P56779 [chloroplast] + 0.00150243 prot_P56781 [chloroplast] + 0.0025454 prot_P56782 [chloroplast] + 0.00239724 prot_P56790 [chloroplast] + 0.00163125 prot_P60129 [chloroplast] + 0.00139477 prot_P61839 [chloroplast] + 0.00161446 prot_P62095 [chloroplast] + 0.00152104 prot_P62100 [chloroplast] + 0.00138054 prot_P62109 [chloroplast] + 0.00172321 prot_P62113 [chloroplast] → O2, oxygen [chloroplast] + 4 H+, proton [thylakoidLumen] + 2 Plastoquinol-9 [chloroplast]. photosystem II (EC 1.10.3.9), encoded by ATZin9_CG10040 and ATZin9_CG10320 and ATZin9_CG10440 and ATZin9_CG10870 and AtCg00070 and AtCg00080 and AtCg00220 and AtCg00270 and AtCg00300 and AtCg00550 and AtCg00560 and AtCg00570 and AtCg00580 and AtCg00690 and AtCg00700 and ATZin9_1G15510 and ATZin9_1G42340 and ATZin9_1G59980 and ATZin9_1G70640 and ATZin9_2G15290 and ATZin9_2G30920 and ATZin9_3G30300 and ATZin9_4G28790 and ATZin9_5G64690.
- 2 H2O, water [chloroplast] + 4 H+, proton [chloroplast] + 4 Photon [chloroplast] + 2 Plastoquinone-9 [chloroplast] + 0.00585607 prot_G00178 [chloroplast] + 0.00847227 prot_G00239 [chloroplast] + 0.0043989 prot_G00309 [chloroplast] + 0.00851752 prot_G00338 [chloroplast] + 0.00354605 prot_G00453 [chloroplast] + 0.00411388 prot_G00557 [chloroplast] + 0.00334461 prot_G00950 [chloroplast] + 0.00721216 prot_G01160 [chloroplast] + 0.0106338 prot_G01351 [chloroplast] + 0.0118793 prot_G01653 [chloroplast] + 0.0170967 prot_G01663 [chloroplast] + 0.0033811 prot_G01680 [chloroplast] + 0.0254697 prot_G01688 [chloroplast] + 0.0144323 prot_P56761 [chloroplast] + 0.00342562 prot_P56779 [chloroplast] + 0.00150243 prot_P56781 [chloroplast] + 0.0025454 prot_P56782 [chloroplast] + 0.00239724 prot_P56790 [chloroplast] + 0.00163125 prot_P60129 [chloroplast] + 0.00139477 prot_P61839 [chloroplast] + 0.00161446 prot_P62095 [chloroplast] + 0.00152104 prot_P62100 [chloroplast] + 0.00138054 prot_P62109 [chloroplast] + 0.00172321 prot_P62113 [chloroplast] → O2, oxygen [chloroplast] + 4 H+, proton [thylakoidLumen] + 2 Plastoquinol-9 [chloroplast]. photosystem II (EC 1.10.3.9), encoded by ATZin9_CG10040 and ATZin9_CG10200 and ATZin9_CG10550 and ATZin9_CG10860 and AtCg00070 and AtCg00080 and AtCg00220 and AtCg00270 and AtCg00300 and AtCg00550 and AtCg00560 and AtCg00570 and AtCg00580 and AtCg00690 and AtCg00700 and ATZin9_1G15510 and ATZin9_1G42340 and ATZin9_1G59980 and ATZin9_1G70640 and ATZin9_2G15290 and ATZin9_2G30920 and ATZin9_3G30300 and ATZin9_4G28790 and ATZin9_5G64690.
- 2 H2O, water [chloroplast] + 4 H+, proton [chloroplast] + 4 Photon [chloroplast] + 2 Plastoquinone-9 [chloroplast] + 0.00585607 prot_G00178 [chloroplast] + 0.00847227 prot_G00239 [chloroplast] + 0.0043989 prot_G00309 [chloroplast] + 0.00851752 prot_G00338 [chloroplast] + 0.00354605 prot_G00453 [chloroplast] + 0.00411388 prot_G00557 [chloroplast] + 0.00334461 prot_G00950 [chloroplast] + 0.00721216 prot_G01160 [chloroplast] + 0.0106338 prot_G01351 [chloroplast] + 0.0170967 prot_G01575 [chloroplast] + 0.0033811 prot_G01628 [chloroplast] + 0.0118793 prot_G01653 [chloroplast] + 0.0254697 prot_G01688 [chloroplast] + 0.0144323 prot_P56761 [chloroplast] + 0.00342562 prot_P56779 [chloroplast] + 0.00150243 prot_P56781 [chloroplast] + 0.0025454 prot_P56782 [chloroplast] + 0.00239724 prot_P56790 [chloroplast] + 0.00163125 prot_P60129 [chloroplast] + 0.00139477 prot_P61839 [chloroplast] + 0.00161446 prot_P62095 [chloroplast] + 0.00152104 prot_P62100 [chloroplast] + 0.00138054 prot_P62109 [chloroplast] + 0.00172321 prot_P62113 [chloroplast] → O2, oxygen [chloroplast] + 4 H+, proton [thylakoidLumen] + 2 Plastoquinol-9 [chloroplast]. photosystem II (EC 1.10.3.9), encoded by ATZin9_CG10040 and ATZin9_CG10200 and ATZin9_CG10540 and ATZin9_CG10870 and AtCg00070 and AtCg00080 and AtCg00220 and AtCg00270 and AtCg00300 and AtCg00550 and AtCg00560 and AtCg00570 and AtCg00580 and AtCg00690 and AtCg00700 and ATZin9_1G15510 and ATZin9_1G42340 and ATZin9_1G59980 and ATZin9_1G70640 and ATZin9_2G15290 and ATZin9_2G30920 and ATZin9_3G30300 and ATZin9_4G28790 and ATZin9_5G64690.
- 2 H2O, water [chloroplast] + 4 H+, proton [chloroplast] + 4 Photon [chloroplast] + 2 Plastoquinone-9 [chloroplast] + 0.00585607 prot_G00178 [chloroplast] + 0.00847227 prot_G00239 [chloroplast] + 0.0043989 prot_G00309 [chloroplast] + 0.00851752 prot_G00338 [chloroplast] + 0.00354605 prot_G00453 [chloroplast] + 0.00411388 prot_G00557 [chloroplast] + 0.00334461 prot_G00950 [chloroplast] + 0.00721216 prot_G01160 [chloroplast] + 0.0106338 prot_G01351 [chloroplast] + 0.0118793 prot_G01598 [chloroplast] + 0.0170967 prot_G01652 [chloroplast] + 0.0033811 prot_G01668 [chloroplast] + 0.0254697 prot_G01688 [chloroplast] + 0.0144323 prot_P56761 [chloroplast] + 0.00342562 prot_P56779 [chloroplast] + 0.00150243 prot_P56781 [chloroplast] + 0.0025454 prot_P56782 [chloroplast] + 0.00239724 prot_P56790 [chloroplast] + 0.00163125 prot_P60129 [chloroplast] + 0.00139477 prot_P61839 [chloroplast] + 0.00161446 prot_P62095 [chloroplast] + 0.00152104 prot_P62100 [chloroplast] + 0.00138054 prot_P62109 [chloroplast] + 0.00172321 prot_P62113 [chloroplast] → O2, oxygen [chloroplast] + 4 H+, proton [thylakoidLumen] + 2 Plastoquinol-9 [chloroplast]. photosystem II (EC 1.10.3.9), encoded by ATZin9_CG10140 and ATZin9_CG10200 and ATZin9_CG10330 and ATZin9_CG10930 and AtCg00070 and AtCg00080 and AtCg00220 and AtCg00270 and AtCg00300 and AtCg00550 and AtCg00560 and AtCg00570 and AtCg00580 and AtCg00690 and AtCg00700 and ATZin9_1G15510 and ATZin9_1G42340 and ATZin9_1G59980 and ATZin9_1G70640 and ATZin9_2G15290 and ATZin9_2G30920 and ATZin9_3G30300 and ATZin9_4G28790 and ATZin9_5G64690.
- 2 H2O, water [chloroplast] + 4 H+, proton [chloroplast] + 4 Photon [chloroplast] + 2 Plastoquinone-9 [chloroplast] + 0.00585607 prot_G00178 [chloroplast] + 0.00847227 prot_G00239 [chloroplast] + 0.0043989 prot_G00309 [chloroplast] + 0.00851752 prot_G00338 [chloroplast] + 0.00354605 prot_G00453 [chloroplast] + 0.00411388 prot_G00557 [chloroplast] + 0.00334461 prot_G00950 [chloroplast] + 0.00721216 prot_G01160 [chloroplast] + 0.0106338 prot_G01351 [chloroplast] + 0.0230915 prot_G01582 [chloroplast] + 0.0033811 prot_G01624 [chloroplast] + 0.0118793 prot_G01639 [chloroplast] + 0.0170967 prot_G01684 [chloroplast] + 0.0144323 prot_P56761 [chloroplast] + 0.00342562 prot_P56779 [chloroplast] + 0.00150243 prot_P56781 [chloroplast] + 0.0025454 prot_P56782 [chloroplast] + 0.00239724 prot_P56790 [chloroplast] + 0.00163125 prot_P60129 [chloroplast] + 0.00139477 prot_P61839 [chloroplast] + 0.00161446 prot_P62095 [chloroplast] + 0.00152104 prot_P62100 [chloroplast] + 0.00138054 prot_P62109 [chloroplast] + 0.00172321 prot_P62113 [chloroplast] → O2, oxygen [chloroplast] + 4 H+, proton [thylakoidLumen] + 2 Plastoquinol-9 [chloroplast]. photosystem II (EC 1.10.3.9), encoded by ATZin9_CG10440 and ATZin9_CG10790 and ATZin9_CG10800 and ATZin9_CG11200 and AtCg00070 and AtCg00080 and AtCg00220 and AtCg00270 and AtCg00300 and AtCg00550 and AtCg00560 and AtCg00570 and AtCg00580 and AtCg00690 and AtCg00700 and ATZin9_1G15510 and ATZin9_1G42340 and ATZin9_1G59980 and ATZin9_1G70640 and ATZin9_2G15290 and ATZin9_2G30920 and ATZin9_3G30300 and ATZin9_4G28790 and ATZin9_5G64690.
- 2 H2O, water [chloroplast] + 4 H+, proton [chloroplast] + 4 Photon [chloroplast] + 2 Plastoquinone-9 [chloroplast] + 0.00585607 prot_G00178 [chloroplast] + 0.00847227 prot_G00239 [chloroplast] + 0.0043989 prot_G00309 [chloroplast] + 0.00851752 prot_G00338 [chloroplast] + 0.00354605 prot_G00453 [chloroplast] + 0.00411388 prot_G00557 [chloroplast] + 0.00334461 prot_G00950 [chloroplast] + 0.00721216 prot_G01160 [chloroplast] + 0.0106338 prot_G01351 [chloroplast] + 0.0118793 prot_G01598 [chloroplast] + 0.0033811 prot_G01681 [chloroplast] + 0.0254697 prot_G01688 [chloroplast] + 0.0170967 prot_G01689 [chloroplast] + 0.0144323 prot_P56761 [chloroplast] + 0.00342562 prot_P56779 [chloroplast] + 0.00150243 prot_P56781 [chloroplast] + 0.0025454 prot_P56782 [chloroplast] + 0.00239724 prot_P56790 [chloroplast] + 0.00163125 prot_P60129 [chloroplast] + 0.00139477 prot_P61839 [chloroplast] + 0.00161446 prot_P62095 [chloroplast] + 0.00152104 prot_P62100 [chloroplast] + 0.00138054 prot_P62109 [chloroplast] + 0.00172321 prot_P62113 [chloroplast] → O2, oxygen [chloroplast] + 4 H+, proton [thylakoidLumen] + 2 Plastoquinol-9 [chloroplast]. photosystem II (EC 1.10.3.9), encoded by ATZin9_CG10140 and ATZin9_CG10200 and ATZin9_CG10320 and ATZin9_CG10940 and AtCg00070 and AtCg00080 and AtCg00220 and AtCg00270 and AtCg00300 and AtCg00550 and AtCg00560 and AtCg00570 and AtCg00580 and AtCg00690 and AtCg00700 and ATZin9_1G15510 and ATZin9_1G42340 and ATZin9_1G59980 and ATZin9_1G70640 and ATZin9_2G15290 and ATZin9_2G30920 and ATZin9_3G30300 and ATZin9_4G28790 and ATZin9_5G64690.
- 2 H2O, water [chloroplast] + 4 H+, proton [chloroplast] + 4 Photon [chloroplast] + 2 Plastoquinone-9 [chloroplast] + 0.00585607 prot_G00178 [chloroplast] + 0.00847227 prot_G00239 [chloroplast] + 0.0043989 prot_G00309 [chloroplast] + 0.00851752 prot_G00338 [chloroplast] + 0.00354605 prot_G00453 [chloroplast] + 0.00411388 prot_G00557 [chloroplast] + 0.00334461 prot_G00950 [chloroplast] + 0.00721216 prot_G01160 [chloroplast] + 0.0106338 prot_G01351 [chloroplast] + 0.0230915 prot_G01582 [chloroplast] + 0.0118793 prot_G01653 [chloroplast] + 0.0033811 prot_G01668 [chloroplast] + 0.0170967 prot_G01684 [chloroplast] + 0.0144323 prot_P56761 [chloroplast] + 0.00342562 prot_P56779 [chloroplast] + 0.00150243 prot_P56781 [chloroplast] + 0.0025454 prot_P56782 [chloroplast] + 0.00239724 prot_P56790 [chloroplast] + 0.00163125 prot_P60129 [chloroplast] + 0.00139477 prot_P61839 [chloroplast] + 0.00161446 prot_P62095 [chloroplast] + 0.00152104 prot_P62100 [chloroplast] + 0.00138054 prot_P62109 [chloroplast] + 0.00172321 prot_P62113 [chloroplast] → O2, oxygen [chloroplast] + 4 H+, proton [thylakoidLumen] + 2 Plastoquinol-9 [chloroplast]. photosystem II (EC 1.10.3.9), encoded by ATZin9_CG10040 and ATZin9_CG10330 and ATZin9_CG10440 and ATZin9_CG10790 and AtCg00070 and AtCg00080 and AtCg00220 and AtCg00270 and AtCg00300 and AtCg00550 and AtCg00560 and AtCg00570 and AtCg00580 and AtCg00690 and AtCg00700 and ATZin9_1G15510 and ATZin9_1G42340 and ATZin9_1G59980 and ATZin9_1G70640 and ATZin9_2G15290 and ATZin9_2G30920 and ATZin9_3G30300 and ATZin9_4G28790 and ATZin9_5G64690.
- 2 H2O, water [chloroplast] + 4 H+, proton [chloroplast] + 4 Photon [chloroplast] + 2 Plastoquinone-9 [chloroplast] + 0.00585607 prot_G00178 [chloroplast] + 0.00847227 prot_G00239 [chloroplast] + 0.0043989 prot_G00309 [chloroplast] + 0.00851752 prot_G00338 [chloroplast] + 0.00354605 prot_G00453 [chloroplast] + 0.00411388 prot_G00557 [chloroplast] + 0.00334461 prot_G00950 [chloroplast] + 0.00721216 prot_G01160 [chloroplast] + 0.0106338 prot_G01351 [chloroplast] + 0.0230915 prot_G01582 [chloroplast] + 0.0033811 prot_G01624 [chloroplast] + 0.0118793 prot_G01653 [chloroplast] + 0.0170967 prot_G01689 [chloroplast] + 0.0144323 prot_P56761 [chloroplast] + 0.00342562 prot_P56779 [chloroplast] + 0.00150243 prot_P56781 [chloroplast] + 0.0025454 prot_P56782 [chloroplast] + 0.00239724 prot_P56790 [chloroplast] + 0.00163125 prot_P60129 [chloroplast] + 0.00139477 prot_P61839 [chloroplast] + 0.00161446 prot_P62095 [chloroplast] + 0.00152104 prot_P62100 [chloroplast] + 0.00138054 prot_P62109 [chloroplast] + 0.00172321 prot_P62113 [chloroplast] → O2, oxygen [chloroplast] + 4 H+, proton [thylakoidLumen] + 2 Plastoquinol-9 [chloroplast]. photosystem II (EC 1.10.3.9), encoded by ATZin9_CG10040 and ATZin9_CG10320 and ATZin9_CG10440 and ATZin9_CG10800 and AtCg00070 and AtCg00080 and AtCg00220 and AtCg00270 and AtCg00300 and AtCg00550 and AtCg00560 and AtCg00570 and AtCg00580 and AtCg00690 and AtCg00700 and ATZin9_1G15510 and ATZin9_1G42340 and ATZin9_1G59980 and ATZin9_1G70640 and ATZin9_2G15290 and ATZin9_2G30920 and ATZin9_3G30300 and ATZin9_4G28790 and ATZin9_5G64690.